One subsystem of GCA_001729785.1 (dienerlab/2026_strain_course), a genome-scale metabolic model of an organism or community that the file does not name: 22 reactions and 14 genes.

1. methyloxaloacetate carboxy-lyase (2-oxobutanoate-forming), EC 4.1.1.112
   H+ + Methyloxaloacetate -> CO2 + 2-Oxobutyrate  (cytosol)
   Genes: CP017183_1_2593

2. (S)-2-Aceto-2-hydroxybutanoate pyruvate-lyase (carboxylating), EC 2.2.1.6
   2-Hydroxyethyl-ThPP + 2-Oxobutyrate <-> TPP + 2-Aceto-2-hydroxybutanoate  (cytosol)
   Genes: (CP017183_1_1095 or CP017183_1_1407 or CP017183_1_34 or CP017183_1_4167 or CP017183_1_692) and CP017183_1_693

3. pyruvate:thiamin diphosphate acetaldehydetransferase (decarboxylating), EC 2.2.1.6
   H+ + Pyruvate + TPP -> CO2 + 2-Hydroxyethyl-ThPP  (cytosol)
   Genes: (CP017183_1_1095 or CP017183_1_1407 or CP017183_1_34 or CP017183_1_4167 or CP017183_1_692) and CP017183_1_693

4. 2-Acetolactate pyruvate-lyase (carboxylating), EC 2.2.1.6
   ALCTT + TPP <-> Pyruvate + 2-Hydroxyethyl-ThPP  (cytosol)
   Genes: (CP017183_1_1095 or CP017183_1_1407 or CP017183_1_34 or CP017183_1_4167 or CP017183_1_692) and CP017183_1_693

5. pyruvate:pyruvate acetaldehydetransferase (decarboxylating), EC 2.2.1.6
   H+ + 2 Pyruvate -> CO2 + ALCTT  (cytosol)
   Genes: (CP017183_1_1095 or CP017183_1_1407 or CP017183_1_34 or CP017183_1_4167 or CP017183_1_692) and CP017183_1_693

6. 2,3-Dihydroxy-3-methylbutanoate:NADP+ oxidoreductase (isomerizing), EC 1.1.1.86
   H+ + ALCTT + NADPH -> NADP + 2,3-Dihydroxy-isovalerate  (cytosol)
   Genes: CP017183_1_4161

7. 2,3-Dihydroxy-3-methylbutanoate hydro-lyase, EC 4.2.1.9
   2,3-Dihydroxy-isovalerate -> H2O + 3-Methyl-2-oxobutanoate  (cytosol)
   Genes: CP017183_1_2594 or CP017183_1_4164 or CP017183_1_487

8. L-Valine:2-oxoglutarate aminotransferase, EC 2.6.1.6, 2.6.1.42
   2-Oxoglutarate + L-Valine <-> L-Glutamate + 3-Methyl-2-oxobutanoate  (cytosol)
   Genes: CP017183_1_1460 or CP017183_1_300 or CP017183_1_4165

9. L-Leucine:2-oxoglutarate aminotransferase, EC 2.6.1.6, 2.6.1.42
   2-Oxoglutarate + L-Leucine <-> L-Glutamate + 4MOP  (cytosol)
   Genes: CP017183_1_1460 or CP017183_1_300 or CP017183_1_4165

10. L-Isoleucine:2-oxoglutarate aminotransferase, EC 2.6.1.6, 2.6.1.42
   2-Oxoglutarate + L-Isoleucine <-> L-Glutamate + 3MOP  (cytosol)
   Genes: CP017183_1_1460 or CP017183_1_300 or CP017183_1_4165

11. (R)-2,3-Dihydroxy-3-methylbutanoate:NADP+ oxidoreductase (isomerizing), EC 1.1.1.86
   NADP + 2,3-Dihydroxy-isovalerate <-> H+ + NADPH + 2-Oxo-3-hydroxyisovalerate  (cytosol)
   Genes: CP017183_1_4161

12. (S)-2-Acetolactate methylmutase, EC 1.1.1.86
   (2S)-2-hydroxy-2-methyl-3-oxobutanoate <-> 2-Oxo-3-hydroxyisovalerate  (cytosol)
   Genes: CP017183_1_4161

13. pyruvate:2-oxobutanoate acetaldehydetransferase (decarboxylating), EC 2.2.1.6
   H+ + Pyruvate + 2-Oxobutyrate -> CO2 + 2-Aceto-2-hydroxybutanoate  (cytosol)
   Genes: (CP017183_1_1095 or CP017183_1_1407 or CP017183_1_34 or CP017183_1_4167 or CP017183_1_692) and CP017183_1_693

14. (S)-2-Aceto-2-hydroxybutanoate:NADP+ oxidoreductase (isomerizing), EC 1.1.1.86
   2-Aceto-2-hydroxybutanoate <-> (R)-3-Hydroxy-3-methyl-2-oxopentanoate  (cytosol)
   Genes: CP017183_1_4161

15. (R)-2,3-Dihydroxy-3-methylpentanoate:NADP+ oxidoreductase (isomerizing), EC 1.1.1.86
   NADP + 2,3-Dihydroxy-3-methylvalerate <-> H+ + NADPH + (R)-3-Hydroxy-3-methyl-2-oxopentanoate  (cytosol)
   Genes: CP017183_1_4161

16. ketol-acid reductoisomerase (2-Acetolactate), EC 1.1.1.86
   H+ + NADPH + 2-Aceto-2-hydroxybutanoate <-> NADP + 2,3-Dihydroxy-3-methylvalerate  (cytosol)
   Genes: CP017183_1_4161

17. (R)-2,3-Dihydroxy-3-methylpentanoate hydro-lyase, EC 4.2.1.9
   2,3-Dihydroxy-3-methylvalerate -> H2O + 3MOP  (cytosol)
   Genes: CP017183_1_2594 or CP017183_1_4164 or CP017183_1_487

18. dihydroxy-acid dehydratase (2,3-dihydroxy-3-methylpentanoate), EC 4.2.1.9
   2,3-Dihydroxy-3-methylvalerate -> H2O + (R)-2-Oxo-3-methylpentanoate  (cytosol)
   Genes: CP017183_1_2594 or CP017183_1_4164 or CP017183_1_487

19. pyruvate:pyruvate acetaldehydetransferase (decarboxylating), EC 2.2.1.6
   H+ + 2 Pyruvate -> CO2 + (2S)-2-hydroxy-2-methyl-3-oxobutanoate  (cytosol)
   Genes: (CP017183_1_1095 or CP017183_1_1407 or CP017183_1_34 or CP017183_1_4167 or CP017183_1_692) and CP017183_1_693

20. (R)-2,3-Dihydroxy-3-methylbutanoate:NADP+ oxidoreductase (isomerizing), EC 1.1.1.86
   NADP + (2R)-2,3-dihydroxy-3-methylbutanoate <-> H+ + NADPH + (2S)-2-hydroxy-2-methyl-3-oxobutanoate  (cytosol)
   Genes: CP017183_1_4161

21. (S)-2-Acetolactate pyruvate-lyase (carboxylating), EC 2.2.1.6
   TPP + (2S)-2-hydroxy-2-methyl-3-oxobutanoate <-> Pyruvate + 2-Hydroxyethyl-ThPP  (cytosol)
   Genes: (CP017183_1_1095 or CP017183_1_1407 or CP017183_1_34 or CP017183_1_4167 or CP017183_1_692) and CP017183_1_693

22. (R)-2,3-Dihydroxy-3-methylbutanoate hydro-lyase, EC 4.2.1.9
   (2R)-2,3-dihydroxy-3-methylbutanoate -> H2O + 3-Methyl-2-oxobutanoate  (cytosol)
   Genes: CP017183_1_2594 or CP017183_1_4164 or CP017183_1_487

Genes: CP017183_1_1095, CP017183_1_1407, CP017183_1_34, CP017183_1_4167, CP017183_1_692, CP017183_1_693, CP017183_1_2593, CP017183_1_1460, CP017183_1_300, CP017183_1_4165, CP017183_1_2594, CP017183_1_4164, CP017183_1_487, CP017183_1_4161

Subsystem: L-isoleucine biosynthesis III